Bile acid metabolism in Salmonella enterica subsp enterica serovar Newport str SL254
Subsystem of AGORA2 Salmonella enterica subsp enterica serovar Newport str SL254, a genome-scale metabolic model of Salmonella enterica subsp enterica serovar Newport str SL254, version 2.01. It holds 3 reactions and 2 genes.

1. Glycodeoxycholate hydrolysis by bile salt hydrolase (EC 3.5.1.24), periplasmatic
   Glycodeoxycholic Acid + H2O → deoxycholic acid + Glycine + H+  (periplasm)

2. rxn03289
   3alpha,7alpha,12alpha,24-Tetrahydroxy-5beta-cholestanoyl-CoA + NAD+ ⇌ 3alpha,7alpha,12alpha-trihydroxy-24-oxo-5beta-cholestan-26-oyl-CoA(4-) + H+ + NADH  (cytosol)
   Genes: MB33_RS00780 or MB33_RS06475

3. Taurodeoxycholate hydrolysis by bile salt hydrolase (EC 3.5.1.24), periplasmatic
   H2O + Taurodeoxycholic acid → deoxycholic acid + Taurine  (periplasm)

Genes: MB33_RS00780, MB33_RS06475